One subsystem of EMBL GEMs Veillonella magna DSM 19857, a genome-scale metabolic model of Veillonella magna DSM 19857: 3 reactions and 1 gene.
The model file names no subsystems; reactions are grouped by the subsystem or pathway that their identifiers have in BiGG, VMH, KEGG or MetaCyc, so a group may be only a fragment of its pathway.

reaction | equation | compartment | EC | gene rule | PMID
Carbamate kinase | ATP + CO2 + Ammonium ⇌ ADP + Carbamoyl phosphate + 2 H+ | cytosol | 2.7.2.2 | WP_028255322.1 | -
Nitrite Reductase (Ubiquinole-8, periplasm) | 3 Ubiquinol-8 [cytosol] + 2 H+ [periplasm] + Nitrite [periplasm] → 3 Ubiquinone-8 [cytosol] + 2 H2O [periplasm] + Ammonium [periplasm] | several | - | - | -
Nitrite Reductase (Menaquinole-8, periplasm) | 3 Menaquinol 8 [cytosol] + 2 H+ [periplasm] + Nitrite [periplasm] → 3 Menaquinone 8 [cytosol] + 2 H2O [periplasm] + Ammonium [periplasm] | several | - | - | -

Subsystem: Nitrogen metabolism